Nitrotoluene degradation in Pseudomonas syringae pv. syringae (strain B728a)
Subsystem of Path2Models BMID000000140714, a genome-scale metabolic model of Pseudomonas syringae pv. syringae (strain B728a). It holds 3 reactions and 1 gene.
The model assigns no subsystems; reactions are grouped by the KEGG pathway of their KEGG reaction, so a group may be only a fragment of its pathway. Arrows are two-way because the pipeline did not curate directions.

1. R08042 (MNXR17785_i), EC 1.-.-.-
   H2O + 2-hydroxylamino-4,6-dinitrotoluene + 2 NAD(+) ⇌ 2 H(+) + 2 NADH(2-) + 2,4,6-trinitrotoluene  (intracellular)
   Genes: Psyr_2934

2. R08017 (MNXR17762_i), EC 1.-.-.-
   2 H(+) + 2 NADH(2-) + 2,4,6-trinitrotoluene ⇌ 4-hydroxylamino-2,6-dinitrotoluene + H2O + 2 NAD(+)  (intracellular)
   Genes: Psyr_2934

3. R08014 (MNXR8970_i), EC 1.-.-.-, 1.7.1.-
   2 H(+) + 2,4,6-trinitrotoluene + 2 NADPH ⇌ 4-hydroxylamino-2,6-dinitrotoluene + H2O + 2 NADP(+)  (intracellular)
   Genes: Psyr_2934